The Consensus Genome-Scale Metabolic Model of Yeast (hongzhonglu/digital_cell_course): Glutathione metabolism
Organism: Saccharomyces cerevisiae S288C
21 reactions and 29 genes.

- H+ + hydrogen peroxide + TRX1 => 2 H2O + TRX1 disulphide in the peroxisome. hydrogen peroxide reductase (thioredoxin) (EC 1.11.1.15), encoded by (TRX2 [YGR209C] and AHP1 [YLR109W]) or (TRX1 [YLR043C] and AHP1 [YLR109W]). PMID 14640681. MetaNetX MNXR104815. MetaNetX ID curated (PR #220) | model.S(608,437) curated (PR #222)
- H+ + hydrogen peroxide + TRX1 => 2 H2O + TRX1 disulphide in the nucleus. thioredoxin (EC 1.11.1.15), encoded by (TRX2 [YGR209C] and DOT5 [YIL010W]) or (DOT5 [YIL010W] and TRX1 [YLR043C]). PMID 12730197. MetaNetX MNXR104815. MetaNetX ID curated (PR #220) | model.S(607,795) curated (PR #222)
- RX + glutathione <=> HX + R-S-glutathione in the endoplasmic reticulum. Glutathione S-transferase 1 (EC 2.5.1.18) (GST-I), encoded by GTT1 [YIR038C]. KEGG R03522; MetaNetX MNXR125877. added after new annotation (PR #142) | MetaNetX ID curated (PR #220)
- RX + glutathione <=> HX + R-S-glutathione in the peroxisome. Glutathione S-transferase omega-like 2 (EC 2.5.1.18) (Extracellular mutant protein 4) (Glutathione-dependent dehydroascorbate reductase) (EC 1.8.5.1), encoded by GTO1 [YGR154C]. KEGG R03522; MetaNetX MNXR125877. added after new annotation (PR #142) | MetaNetX ID curated (PR #220)
- 2 glutathione + dehydroascorbate <=> glutathione disulfide + ascorbate in the peroxisome. Glutathione S-transferase omega-like 2 (EC 2.5.1.18) (Extracellular mutant protein 4) (Glutathione-dependent dehydroascorbate reductase) (EC 1.8.5.1), encoded by GTO1 [YGR154C]. KEGG R01108; MetaNetX MNXR138490. added after new annotation (PR #142) | MetaNetX ID curated (PR #220)
- H2O + R-S-Cysteinylglycine <=> L-glycine + S-Substituted L-cysteine in the cytoplasm. Cys-Gly metallodipeptidase DUG1 (EC 3.4.13.-) (Deficient in utilization of glutathione protein 1) (GSH degradosomal complex subunit DUG1), encoded by DUG1 [YFR044C]. KEGG R04951; MetaNetX MNXR109244. added after new annotation (PR #142)
- ATP + L-gamma-glutamyl-L-cysteine + L-glycine => ADP + glutathione + H+ + phosphate in the cytoplasm. glutathione synthetase (EC 6.3.2.3), encoded by GSH2 [YOL049W]. KEGG R00497; MetaNetX MNXR100450.
- glutathione + L-alanine => L-cysteinylglycine + L-gamma-glutamyl-L-alanine in the cytoplasm. g-glutamyltransferase (EC 2.3.2.2, 3.4.19.13), encoded by ECM38 [YLR299W]. MetaNetX MNXR100451.
- H2O + L-cysteinylglycine <=> L-cysteine + L-glycine in the cytoplasm. L-cysteinylglycine dipeptidase (EC 3.4.13.-), encoded by DUG1 [YFR044C]. KEGG R00899; MetaNetX MNXR95828. added after new annotation (PR #142)
- ATP + L-cysteine + L-glutamate => ADP + H+ + L-gamma-glutamyl-L-cysteine + phosphate in the cytoplasm. gamma-glutamylcysteine synthetase (EC 6.3.2.2), encoded by GSH1 [YJL101C]. KEGG R00894; MetaNetX MNXR100074.
- 2 glutathione + hydrogen peroxide => glutathione disulfide + 2 H2O in the cytoplasm. glutathione peridoxase (EC 1.11.1.15, 1.11.1.9), encoded by URE2 [YNL229C] or GPX2 [YBR244W] or GRX1 [YCL035C] or GRX2 [YDR513W] or HYR1 [YIR037W] or GPX1 [YKL026C]. KEGG R00274; MetaNetX MNXR100446. rxnDirection curated (PR #227)
- glutathione disulfide + H+ + NADPH => 2 glutathione + NADP(+) in the cytoplasm. glutathione oxidoreductase (EC 1.8.1.7), encoded by (GRX1 [YCL035C] and GLR1 [YPL091W]) or (GRX3 [YDR098C] and GLR1 [YPL091W]) or (GRX2 [YDR513W] and GLR1 [YPL091W]) or (GRX4 [YER174C] and GLR1 [YPL091W]). KEGG R00115; MetaNetX MNXR100098.
- glutathione + H2O => L-cysteinylglycine + L-glutamate in the cytoplasm. (5-glutamyl)-peptide:amino-acid 5-glutamyltransferase (EC 3.4.-.-), encoded by DUG2 [YBR281C] and DUG3 [YNL191W]. KEGG R03916; MetaNetX MNXR108524. added after new annotation (PR #142)
- glutathione => L-cysteinylglycine + 5-oxo-L-proline in the cytoplasm. Glutathione-specific gamma-glutamylcyclotransferase (Gamma-GCG) (EC 4.3.2.-), encoded by GCG1 [YER163C]. KEGG R11861. added after new annotation (PR #142)
- glutathione + RX <=> HX + R-S-glutathione in the cytoplasm. Glutathione S-transferase 1 (EC 2.5.1.18) (GST-I), encoded by GTO3 [YMR251W] or ECM4 [YKR076W]. KEGG R03522; MetaNetX MNXR125877. added after new annotation (PR #142) | MetaNetX ID curated (PR #220)
- 2 glutathione + dehydroascorbate <=> glutathione disulfide + ascorbate in the cytoplasm. glutathione:dehydroascorbate oxidoreductase (EC 2.5.1.18, 1.8.5.1), encoded by ECM4 [YKR076W]. KEGG R01108; MetaNetX MNXR138490. added after new annotation (PR #142) | MetaNetX ID curated (PR #220)
- S-adenosylmethioninamine + cadaverine => 5'-S-methyl-5'-thioadenosine + H+ + aminopropylcadaverine in the cytoplasm. S-adenosylmethioninamine:cadaverine 3-aminopropyltransferase (EC 2.5.1.16), encoded by SPE3 [YPR069C] or SPE4 [YLR146C]. KEGG R08359. New rxns from databases curation (PR #304)
- glutathione disulfide + H+ + NADPH => 2 glutathione + NADP(+) in the mitochondrion. glutathione oxidoreductase (EC 1.8.1.7), encoded by GRX5 [YPL059W] and GLR1 [YPL091W]. PMID 14672937. KEGG R00115; MetaNetX MNXR100098.
- 2 glutathione + hydrogen peroxide => glutathione disulfide + 2 H2O in the mitochondrion. glutathione peroxidase, mitochondria, encoded by GRX5 [YPL059W]. PMID 12138088. KEGG R00274; MetaNetX MNXR100446. rxnDirection curated (PR #227)
- H+ + hydrogen peroxide + TRX1 => 2 H2O + TRX1 disulphide in the cytoplasm. hydrogen peroxide reductase (thioredoxin) (EC 1.11.1.15), encoded by (TSA2 [YDR453C] and TRX2 [YGR209C]) or (TSA2 [YDR453C] and TRX1 [YLR043C]). PMID 15210711. MetaNetX MNXR104815. MetaNetX ID curated (PR #220) | model.S(601,435) curated (PR #222)
- NADPH + TRX1 disulphide => NADP(+) + TRX1 in the cytoplasm. thioredoxin reductase (NADPH) (EC 1.8.1.9), encoded by (TRR1 [YDR353W] and TRX2 [YGR209C]) or (TRR1 [YDR353W] and TRX1 [YLR043C]) or TRR1 [YDR353W]. KEGG R02016; MetaNetX MNXR104766. alternative MetaNetX ID MNXR137353 (PR #220) | model.S(601,796) curated (PR #222)

Genes: ECM38, GSH1, GRX1, GLR1, GRX3, GRX2, GRX4, GRX5, URE2, GPX2, HYR1, GPX1, GSH2, TSA2, TRX2, TRX1, AHP1, DOT5, TRR1, DUG2, DUG3, GCG1, GTT1, GTO3, ECM4, GTO1, DUG1, SPE3, SPE4